Valine, leucine and isoleucine degradation in an organism or community that the file does not name
Subsystem of SRR9205578.asm1 (Gibbons-Lab/2021_microbiome_course_data), a genome-scale metabolic model of an organism or community that the file does not name. It holds 8 reactions and 6 genes.
The model file names no subsystems; reactions are grouped by the subsystem or pathway that their identifiers have in BiGG, VMH, KEGG or MetaCyc, so a group may be only a fragment of its pathway.

1. 3-hydroxyacyl-CoA dehydratase (3-hydroxyisobutyryl-CoA) (mitochondria), EC 4.2.1.17
   2-Methylprop-2-enoyl-CoA + H2O => (S)-3-Hydroxyisobutyryl-CoA  (cytosol)
   Genes: k141_19_243

2. 2-oxoisovalerate dehydrogenase (acylating; 4-methyl-2-oxopentaoate), EC 1.2.1.25
   4-Methyl-2-oxopentanoate + CoA + NAD+ <=> CO2 + Isovaleryl-CoA + NADH  (cytosol)
   Genes: k141_23_34 or (k141_17_33 and k141_17_96) or (k141_17_96 and k141_23_32) or (k141_17_96 and k141_23_34) or (k141_17_96 and k141_23_32 and k141_23_34)

3. 2-oxoisovalerate dehydrogenase (acylating; 3-methyl-2-oxobutanoate), EC 1.2.1.25
   3-Methyl-2-oxobutanoate + CoA + NAD+ => CO2 + Isobutyryl-CoA + NADH  (cytosol)
   Genes: k141_23_34 or (k141_17_33 and k141_17_96) or (k141_17_96 and k141_23_32) or (k141_17_96 and k141_23_34) or (k141_17_96 and k141_23_32 and k141_23_34)

4. 2-oxoisovalerate dehydrogenase (acylating; 3-methyl-2-oxopentanoate), EC 1.2.1.25
   (S)-3-Methyl-2-oxopentanoate + CoA + NAD+ => 2-Methylbutanoyl-CoA + CO2 + NADH  (cytosol)
   Genes: k141_23_34 or (k141_17_33 and k141_17_96) or (k141_17_96 and k141_23_32) or (k141_17_96 and k141_23_34) or (k141_17_96 and k141_23_32 and k141_23_34)

5. 2-oxoisovalerate dehydrogenase (acylating; 3-methyl-2-oxopentanoate), EC 1.3.99.3
   2-Methylbutanoyl-CoA + FAD => Trans-2-Methylbut-2-enoyl-CoA + FADH2  (cytosol)

6. 2 Methylprop 2 enoyl CoA  2 Methylbut 2 enoyl CoA, EC 4.2.1.17
   Trans-2-Methylbut-2-enoyl-CoA + H2O => (S)-3-Hydroxy-2-methylbutyryl-CoA  (cytosol)
   Genes: k141_19_243

7. 3 hydroxyacyl CoA dehydrogenase  2 Methylacetoacetyl CoA, EC 1.1.1.178, 1.1.1.35
   (S)-3-Hydroxy-2-methylbutyryl-CoA + NAD+ <=> 2-Methyl-3-acetoacetyl-CoA + H+ + NADH  (cytosol)
   Genes: k141_5_57

8. 2-Methylacetyl-CoA thiolase, EC 2.3.1.16, 2.3.1.9
   2-Methyl-3-acetoacetyl-CoA + CoA => Acetyl-CoA + Propanoyl-CoA  (cytosol)